Synthesis and degradation of ketone bodies in an organism or community that the file does not name
Subsystem of TBE6-bin-10 (celawson87/reverseEcology), a genome-scale metabolic model of an organism or community that the file does not name. It holds 3 reactions and 4 genes.
The model file names no subsystems; reactions are grouped by the subsystem or pathway that their identifiers have in BiGG, VMH, KEGG or MetaCyc, so a group may be only a fragment of its pathway.

1. 3 Hydroxybutanoate NAD oxidoreductase (rxn00992_c), EC 1.1.1.30
   NAD + (R)-3-Hydroxybutanoate <=> NADH + H+ + Acetoacetate  (cytosol)
   Genes: TBE6-bin-10_CDS_3830

2. succinyl CoA acetoacetate CoA transferase (rxn00290_c), EC 2.8.3.5
   Succinyl-CoA + Acetoacetate <=> Succinate + Acetoacetyl-CoA  (cytosol)
   Genes: TBE6-bin-10_CDS_4840 or TBE6-bin-10_CDS_4841

3. S 3 hydroxy 3 methylglutaryl CoA acetoacetate lyase acetyl CoA forming (rxn00991_c), EC 4.1.3.4
   HMG-CoA <=> Acetyl-CoA + Acetoacetate  (cytosol)
   Genes: TBE6-bin-10_CDS_3832

Genes: TBE6-bin-10_CDS_4840, TBE6-bin-10_CDS_4841, TBE6-bin-10_CDS_3830, TBE6-bin-10_CDS_3832